One subsystem of BiGGr 562_64246, a genome-scale metabolic model of Escherichia coli (genome 562.64246): 18 reactions and 21 genes.
The model file names no subsystems; reactions are grouped by the subsystem or pathway that their identifiers have in BiGG, VMH, KEGG or MetaCyc, so a group may be only a fragment of its pathway.

- NAD(1-) + L-threonine zwitterion → L-2-amino-3-oxobutanoic acid + hydron + NADH(2-) in the cytosol. L-threonine dehydrogenase (EC 1.1.1.103), encoded by GGCOJIHN_03656 or GGCOJIHN_03687 or GGCOJIHN_03358. Rhea 13161.
- acetyl-CoA(4-) + glycine ⇌ L-2-amino-3-oxobutanoic acid + coenzyme A(4-) in the cytosol. glycine C-acetyltransferase (EC 2.3.1.29, 2.3.1.37), encoded by GGCOJIHN_04307. Rhea 20736.
- (S)-2-hydroxyglutarate(2-) + NAD(1-) ⇌ 2-oxoglutarate(2-) + hydron + NADH(2-) in the cytosol. (S)-alpha-hydroxyglutarate dehydrogenase (EC 1.1.1.272, 1.1.1.399, 1.1.1.), encoded by GGCOJIHN_04393. Rhea 57172.
- NAD(1-) + (R)-2-hydroxyglutarate(2-) ⇌ 2-oxoglutarate(2-) + hydron + NADH(2-) in the cytosol. (R)-alpha-hydroxyglutarate dehydrogenase, encoded by GGCOJIHN_04393. Rhea 49612.
- NADP(3-) + L-serine ⇌ L-3-oxoalanine zwitterion + hydron + NADPH(4-) in the cytosol. L-serine dehydrogenase (EC 1.1.1.276), encoded by GGCOJIHN_00553. Rhea 21596.
- NADP(3-) + D-serine ⇌ L-3-oxoalanine zwitterion + hydron + NADPH(4-) in the cytosol. D-serine dehydrogenase, encoded by GGCOJIHN_00553. Rhea 30107.
- ATP(4-) + D-glycerate → 2-phosphonato-D-glycerate(3-) + ADP(3-) + hydron in the cytosol. glycerate kinase (EC 2.7.1.165, 2.7.1.31), encoded by GGCOJIHN_04164. Rhea 27377.
- H2O + O-phosphonato-L-serine(2-) → phosphate + L-serine in the periplasm. phospho-L-serine phosphatase (periplasmic) (EC 3.1.3.3), encoded by GGCOJIHN_03184 or GGCOJIHN_02325. Rhea 21208.
- H2O + dioxygen + sarcosine → formaldehyde + glycine + hydrogen peroxide in the cytosol. sarcosine oxidase (EC 1.5.3.1), encoded by GGCOJIHN_01271. Rhea 13313.
- L-serine + (6S)-5,6,7,8-tetrahydrofolate(2-) ⇌ glycine + H2O + (6R)-5,10-methylenetetrahydrofolate(2-) in the cytosol. glycine hydroxymethyltransferase, reversible (EC 2.1.2.1), encoded by GGCOJIHN_04851. Rhea 15481.
- 4-hydroxy-L-threonine ⇌ (Z)-1,2-ethenediol + glycine in the cytosol. 4-hydroxy-L-threonine aldolase, encoded by GGCOJIHN_01719.
- 3-(1H-indol-3-yl)-2-(methylamino)propanoic acid + H2O + dioxygen → formaldehyde + hydrogen peroxide + L-tryptophan zwitterion in the cytosol. N-methyltryptophan oxidase (EC 1.5.3.2), encoded by GGCOJIHN_01271.
- 3-phosphonato-D-glycerate(3-) + NAD(1-) → 3-phosphonatooxypyruvate(3-) + hydron + NADH(2-) in the cytosol. phosphoglycerate dehydrogenase (EC 1.1.1.95), encoded by GGCOJIHN_04393. Rhea 12641.
- 3-phosphonatooxypyruvate(3-) + L-glutamate(1-) → 2-oxoglutarate(2-) + O-phosphonato-L-serine(2-) in the cytosol. phosphoserine transaminase (EC 2.6.1.52), encoded by GGCOJIHN_01682. Rhea 14329.
- H2O + O-phosphonato-L-serine(2-) → phosphate + L-serine in the cytosol. phosphoserine phosphatase (L-serine) (EC 3.1.3.3), encoded by GGCOJIHN_02750. Rhea 21208.
- L-serine → ammonium + pyruvate in the cytosol. L-serine deaminase (EC 4.3.1.15, 4.3.1.17, 4.3.1.19), encoded by GGCOJIHN_04173 or GGCOJIHN_00871 or GGCOJIHN_04552 or GGCOJIHN_03564 or GGCOJIHN_04168. Rhea 19169.
- D-serine → ammonium + pyruvate in the cytosol. D-serine deaminase (EC 4.3.1.18), encoded by GGCOJIHN_05030. Rhea 13977.
- (S)-2-hydroxyglutarate(2-) + dioxygen → 2-oxoglutarate(2-) + hydrogen peroxide in the cytosol. S-2-hydroxyglutarate oxidase, encoded by GGCOJIHN_04702. Rhea 27662.

Genes: GGCOJIHN_04173, GGCOJIHN_00871, GGCOJIHN_04552, GGCOJIHN_03564, GGCOJIHN_04168, GGCOJIHN_03656, GGCOJIHN_03687, GGCOJIHN_03358, GGCOJIHN_04851, GGCOJIHN_04307, GGCOJIHN_04164, GGCOJIHN_01682, GGCOJIHN_02750, GGCOJIHN_04393, GGCOJIHN_03184, GGCOJIHN_02325, GGCOJIHN_01271, GGCOJIHN_05030, GGCOJIHN_00553, GGCOJIHN_04702, GGCOJIHN_01719

Subsystem: Glycine and Serine Metabolism